GCA_013009555.1 (dienerlab/2026_strain_course): succinate to chytochrome c oxidase via cytochrome c6
Organism: an organism or community that the file does not name
7 reactions and 1 gene.

1. fumarate reductase (rxn08527_c0), EC 1.3.5.1
   Fumarate + Menaquinol 8 => Succinate + Menaquinone 8  (cytosol)
   Genes: CP046176_1_4500

2. fumarate reductase complex (i.e. FRD, involved in anaerobic respiration, repressed in aerobic respiration) (rxn09272_c0), EC 1.3.5.1
   Succinate + Ubiquinone-8 => Fumarate + Ubiquinol-8  (cytosol)
   Genes: CP046176_1_4500

3. fumarate reductase (rxn08528_c0), EC 1.3.5.1
   Fumarate + 2-Demethylmenaquinol 8 => Succinate + 2-Demethylmenaquinone 8  (cytosol)
   Genes: CP046176_1_4500

4. Succinic dehydrogenase (rxn09417_c0), EC 1.3.5.1
   Succinate + Ubiquinone-6 => Fumarate + Ubiquinol-6  (cytosol)
   Genes: CP046176_1_4500

5. fumarate reductase (rxn10619_c0), EC 1.3.5.1
   Fumarate + Menaquinol6 => Succinate + Menaquinone6  (cytosol)
   Genes: CP046176_1_4500

6. succinate dehydrogenase (menaquinol 7:0 proton) (rxn13706_c0), EC 1.3.5.1
   Fumarate [cytosol] + mql7 [extracellular space] <=> Succinate [cytosol] + Menaquinone 7 [extracellular space]
   Genes: CP046176_1_4500

7. succinate dehydrogenase (methylmenaquinol 7: 0proton) (rxn13707_c0), EC 1.3.5.1
   Fumarate [cytosol] + methymenaquinol 7 [extracellular space] => Succinate [cytosol] + methylmenaquinone 7 [extracellular space]
   Genes: CP046176_1_4500